Fructose and mannose metabolism in Lactiplantibacillus plantarum
Subsystem of Lactobacillus plantarum strain S11T3E (Tjmoutinho/Lactobacillus), a genome-scale metabolic model of Lactiplantibacillus plantarum. It holds 7 reactions and 7 genes.
The model file names no subsystems; reactions are grouped by the subsystem or pathway that their identifiers have in BiGG, VMH, KEGG or MetaCyc, so a group may be only a fragment of its pathway.

- NAD + Sorbitol 6-phosphate <-> NADH + H+ + D-fructose-6-phosphate in the cytosol. D-sorbitol-6-phosphate:NAD 2-oxidoreductase (EC 1.1.1.140), encoded by 1590_._480_._peg_._1201 or 1590_._480_._peg_._1201.
- ATP + L-Fucose <-> ADP + H+ + L-Fucose 1-phosphate in the cytosol. ATP:6-deoxy-L-galactose 1-phosphotransferase (EC 2.7.1.52), encoded by 1590_._480_._peg_._574.
- ATP + D-Fructose <-> ADP + H+ + D-fructose-1-phosphate in the cytosol. ATP:D-fructose 1-phosphotransferase (EC 2.7.1.3), encoded by 1590_._480_._peg_._1078.
- ATP + D-fructose-1-phosphate <-> ADP + H+ + D-fructose-1,6-bisphosphate in the cytosol. ATP:D-fructose-1-phosphate 6-phosphotransferase (EC 2.7.1.56), encoded by 1590_._480_._peg_._574 or 1590_._480_._peg_._1443.
- D-fructose-1-phosphate <-> Glycerone-phosphate + D-Glyceraldehyde in the cytosol. D-Fructose 1-phosphate D-glyceraldehyde-3-phosphate-lyase (EC 4.1.2.13), encoded by 1590_._480_._peg_._2521.
- L-Rhamnulose 1-phosphate <-> Glycerone-phosphate + L-Lactaldehyde in the cytosol. L-Rhamnulose-1-phosphate lactaldehyde-lyase (EC 4.1.2.19), encoded by 1590_._480_._peg_._134.
- ATP + D-Glyceraldehyde <-> ADP + H+ + Glyceraldehyde3-phosphate in the cytosol. ATP:D-glyceraldehyde 3-phosphotransferase (EC 2.7.1.28), encoded by 1590_._480_._peg_._786.